One subsystem of SRR9274816.asm1 (Gibbons-Lab/2021_microbiome_course_data), a genome-scale metabolic model of an organism or community that the file does not name: 30 reactions and 19 genes.
The model file names no subsystems; reactions are grouped by the subsystem or pathway that their identifiers have in BiGG, VMH, KEGG or MetaCyc, so a group may be only a fragment of its pathway.

- 4-Aminobutanoate + 2-Oxoglutarate -> L-Glutamate + Succinic semialdehyde in the cytosol. 4-aminobutyrate transaminase (EC 2.6.1.19), encoded by k141_50_44.
- Acetyl-CoA + L-Glutamate -> N-Acetyl-L-glutamate + CoA + H+ in the cytosol. N-acetylglutamate synthase (EC 2.3.1.1), encoded by k141_50_45 or k141_50_46.
- N-Acetyl-L-glutamate + ATP -> N-Acetyl-L-glutamyl 5-phosphate + ADP in the cytosol. Acetylglutamate kinase (EC 2.7.2.8), encoded by k141_50_45.
- N-Acetyl-L-glutamate 5-semialdehyde + NADP+ + Phosphate <-> N-Acetyl-L-glutamyl 5-phosphate + H+ + NADPH in the cytosol. N-acetyl-g-glutamyl-phosphate reductase (EC 1.2.1.38), encoded by k141_50_47.
- N2-Acetyl-L-ornithine + 2-Oxoglutarate <-> N-Acetyl-L-glutamate 5-semialdehyde + L-Glutamate in the cytosol. Acetylornithine transaminase (EC 2.6.1.11), encoded by k141_50_44.
- ATP + L-Glutamate -> ADP + L-Glutamate 5-phosphate in the cytosol. Glutamate 5-kinase (EC 2.7.2.11), encoded by k141_49_73 or k141_50_23.
- L-Glutamate 5-phosphate + H+ + NADPH -> L-Glutamate 5-semialdehyde + NADP+ + Phosphate in the cytosol. Glutamate-5-semialdehyde dehydrogenase (EC 1.2.1.41), encoded by k141_50_23.
- L-Glutamate 5-semialdehyde -> 1-Pyrroline-5-carboxylate + H2O + H+ in the cytosol. L-glutamate 5-semialdehyde dehydratase (spontaneous), spontaneous (no gene).
- 1-Pyrroline-5-carboxylate + 2 H+ + NADPH -> NADP+ + L-Proline in the cytosol. Pyrroline-5-carboxylate reductase (EC 1.5.1.2), encoded by k141_44_60.
- 1-Pyrroline-5-carboxylate + 2 H+ + NADH -> NAD+ + L-Proline in the cytosol. Pyrroline-5-carboxylate reductase(nadh) (EC 1.5.1.2, 1.5.99.8), encoded by k141_44_60.
- 2-Oxoglutarate + Ornithine <-> L-Glutamate 5-semialdehyde + L-Glutamate in the cytosol. Ornithine transaminase (EC 2.6.1.13), encoded by k141_50_44.
- L-Glutamate 5-phosphate + H+ + NADH -> L-Glutamate 5-semialdehyde + NAD+ + Phosphate in the cytosol. Glutamate 5 semialdehyde dehydrogenase (EC 1.2.1.41), encoded by k141_50_23.
- H2O + NAD+ + Succinic semialdehyde -> 2 H+ + NADH + Succinate in the cytosol. Succinate-semialdehyde dehydrogenase (NAD) (EC 1.2.1.16, 1.2.1.24), encoded by k141_15_63.
- H2O + NADP+ + Succinic semialdehyde -> 2 H+ + NADPH + Succinate in the cytosol. Succinate-semialdehyde dehydrogenase (NADP) (EC 1.2.1.16, 1.2.1.79), encoded by k141_15_63.
- N2-Acetyl-L-ornithine + H2O -> Acetate + Ornithine in the cytosol. Acetylornithine deacetylase (EC 3.5.1.14, 3.5.1.16), encoded by k141_16_16 or k141_50_46.
- Carbamoyl phosphate + Ornithine <-> L-Citrulline + H+ + Phosphate in the cytosol. Ornithine carbamoyltransferase (EC 2.1.3.3), encoded by k141_50_43.
- L-Aspartate + ATP + L-Citrulline -> AMP + N(omega)-(L-Arginino)succinate + H+ + Diphosphate in the cytosol. Argininosuccinate synthase (EC 6.3.4.5), encoded by k141_50_40 or k141_50_41.
- N(omega)-(L-Arginino)succinate <-> L-Arginine + Fumarate in the cytosol. Argininosuccinate lyase (EC 4.3.2.1), encoded by k141_44_113 or k141_50_40.
- L-Arginine + Pyruvate <-> 2-Oxoarginine + L-Alanine in the cytosol. L Arginine pyruvate transaminase (EC 2.6.1.84), encoded by k141_49_74.
- S-Adenosyl-L-methionine + H+ -> S-Adenosylmethioninamine + CO2 in the cytosol. Adenosylmethionine decarboxylase (EC 4.1.1.50), no gene assigned.
- S-Adenosylmethioninamine + Putrescine -> 5-Methylthioadenosine + H+ + Spermidine in the cytosol. Spermidine synthase (EC 2.5.1.16), no gene assigned.
- 5-Methylthioadenosine + H2O -> 5-Methylthio-D-ribose + Adenine in the cytosol. Methylthioadenosine nucleosidase (EC 3.2.2.16, 3.2.2.9), encoded by k141_15_20.
- 5-Methylthio-D-ribose + ATP -> 5-Methylthio-5-deoxy-D-ribose 1-phosphate + ADP + H+ in the cytosol. 5-methylthioribose kinase (EC 2.7.1.100), no gene assigned.
- 5-Methylthio-5-deoxy-D-ribose 1-phosphate <-> 5-Methylthio-5-deoxy-D-ribulose 1-phosphate in the cytosol. 5-methylthioribose-1-phosphate isomerase (EC 5.3.1.23), no gene assigned.
- 5-Methylthio-5-deoxy-D-ribulose 1-phosphate -> 2,3-diketo-5-methylthio-1-phosphopentane + H2O in the cytosol. 5-Methylthio-5-deoxy-D-ribulose 1-phosphate dehydratase (EC 4.2.1.109), no gene assigned.
- 2 ATP + L-Glutamine + H2O + Bicarbonate -> 2 ADP + Carbamoyl phosphate + L-Glutamate + 2 H+ + Phosphate in the cytosol. Carbamoyl-phosphate synthase (glutamine-hydrolysing) (EC 6.3.5.5), encoded by k141_44_132 or k141_44_133 or k141_46_110 or (k141_44_132 and k141_44_133) or (k141_44_132 and k141_49_38).
- 2-Oxoglutarate + L erythro 4 Hydroxyglutamate -> 4 Hydroxy 2 oxoglutarate + L-Glutamate in the cytosol. L erythro 4 Hydroxyglutamate2 oxoglutarate aminotransferase (EC 2.6.1.23), encoded by k141_49_74.
- L 1 Pyrroline 3 hydroxy 5 carboxylate + 2 H+ + NADPH <-> Trans 4 Hydroxy L proline + NADP+ in the cytosol. L hydroxyproline reductase  NADP (EC 1.5.1.12, 1.5.1.2), encoded by k141_44_60.
- Trans 4 Hydroxy L proline + NAD+ <-> L 1 Pyrroline 3 hydroxy 5 carboxylate + 2 H+ + NADH in the cytosol. Trans-4-Hydroxy-L-proline:NAD+ 5-oxidoreductase Arginine and proline metabolism EC:1.5.1.2 (EC 1.5.1.12), encoded by k141_44_60.
- L 1 Pyrroline 3 hydroxy 5 carboxylate + 2 H2O + NAD+ -> L erythro 4 Hydroxyglutamate + H+ + NADH in the cytosol. L-1-pyrroline-3-hydroxy-5-carboxylate dehydrogenase (EC 1.2.1.88, 1.5.1.12), no gene assigned.

Subsystem: Arginine and proline metabolism